Pentose phosphate pathway - Streptococcus anginosus C238
KEGG pathway sanc00030
Organism: Streptococcus anginosus C238 (Prokaryotes > Bacteria > Bacilli > Streptococcus)
Projected from a reference pathway through KEGG orthologs, so not all of it need apply to this organism.
Class: Metabolism > Carbohydrate metabolism

The pentose phosphate pathway is a process of glucose turnover that produces NADPH as reducing equivalents and pentoses as essential parts of nucleotides. There are two different phases in the pathway. One is irreversible oxidative phase in which glucose-6P is converted to ribulose-5P by oxidative decarboxylation, and NADPH is generated. The other is reversible non-oxidative phase in which phosphorylated sugars are interconverted to generate xylulose-5P, ribulose-5P, and ribose-5P. Phosphoribosyl pyrophosphate (PRPP) formed from ribose-5P is an activated compound used in the biosynthesis of histidine and purine/pyrimidine nucleotides. This pathway map also shows the Entner-Doudoroff pathway where 6-P-gluconate is dehydrated and then cleaved into pyruvate and glyceraldehyde-3P.

## Pentose phosphate pathway (Pentose phosphate cycle) (module M00004, complete in this genome)
1) beta-D-Glucose 6-phosphate => D-Glucono-1,5-lactone 6-phosphate. beta-D-Glucose 6-phosphate + NADP+ <=> D-Glucono-1,5-lactone 6-phosphate + NADPH + H+ (R02736, EC 1.1.1.363, 1.1.1.49). Catalysed by glucose-6-phosphate 1-dehydrogenase: zwf (SANR_0698). Alternatively: beta-D-Glucose 6-phosphate + NAD+ <=> D-Glucono-1,5-lactone 6-phosphate + NADH + H+ (R10907, EC 1.1.1.363). Catalysed by glucose-6-phosphate 1-dehydrogenase: zwf.
2) D-Glucono-1,5-lactone 6-phosphate => 6-Phospho-D-gluconate. D-Glucono-1,5-lactone 6-phosphate + H2O <=> 6-Phospho-D-gluconate (R02035, EC 3.1.1.31). Catalysed by 6-phosphogluconolactonase: SANR_0618.
3) 6-Phospho-D-gluconate => D-Ribulose 5-phosphate. 6-Phospho-D-gluconate + NADP+ <=> D-Ribulose 5-phosphate + CO2 + NADPH + H+ (R01528, EC 1.1.1.44). Catalysed by 6-phosphogluconate dehydrogenase: gnd (SANR_1595). Alternatively: 6-Phospho-D-gluconate + NAD+ <=> D-Ribulose 5-phosphate + CO2 + NADH + H+ (R10221, EC 1.1.1.343). Catalysed by 6-phosphogluconate dehydrogenase: gnd.
4) D-Ribulose 5-phosphate <=> D-Xylulose 5-phosphate (R01529, EC 5.1.3.1). Catalysed by ribulose-phosphate 3-epimerase: rpe (SANR_1904).
5) From the product of step 3: D-Ribulose 5-phosphate <=> D-Ribose 5-phosphate. D-Ribose 5-phosphate <=> D-Ribulose 5-phosphate (R01056, EC 5.3.1.6). Catalysed by ribose 5-phosphate isomerase A: rpiA (SANR_1392).
6) D-Ribose 5-phosphate + D-Xylulose 5-phosphate <=> Sedoheptulose 7-phosphate + D-Glyceraldehyde 3-phosphate. Sedoheptulose 7-phosphate + D-Glyceraldehyde 3-phosphate <=> D-Ribose 5-phosphate + D-Xylulose 5-phosphate (R01641, EC 2.2.1.1). Catalysed by transketolase: tkt (SANR_0244).
7) Sedoheptulose 7-phosphate + D-Glyceraldehyde 3-phosphate <=> D-Erythrose 4-phosphate + D-Fructose 6-phosphate (R08575, EC 2.2.1.2). Catalysed by transaldolase: SANR_1697, fsa (SANR_1432).
8) D-Erythrose 4-phosphate + D-Xylulose 5-phosphate <=> D-Fructose 6-phosphate + D-Glyceraldehyde 3-phosphate. D-Fructose 6-phosphate + D-Glyceraldehyde 3-phosphate <=> D-Erythrose 4-phosphate + D-Xylulose 5-phosphate (R01067, EC 2.2.1.1). Catalysed by transketolase: tkt.
9) D-Fructose 6-phosphate <=> alpha-D-Glucose 6-phosphate. alpha-D-Glucose 6-phosphate <=> D-Fructose 6-phosphate (R13199, EC 5.3.1.9). Catalysed by glucose-6-phosphate isomerase: pgi (SANR_1927).
10) alpha-D-Glucose 6-phosphate <=> beta-D-Glucose 6-phosphate (R02739, EC 5.3.1.9). Catalysed by glucose-6-phosphate isomerase: pgi.

## Formaldehyde assimilation, ribulose monophosphate pathway (module M00345, partly present)
1) D-Ribulose 5-phosphate + Formaldehyde <=> D-arabino-Hex-3-ulose 6-phosphate. Reaction R05338. No gene is listed for this step.
2) D-arabino-Hex-3-ulose 6-phosphate <=> D-Fructose 6-phosphate. Reaction R05339. No gene is listed for this step.
3) D-Fructose 6-phosphate => D-Fructose 1,6-bisphosphate. ATP + D-Fructose 6-phosphate <=> ADP + D-Fructose 1,6-bisphosphate (R00756, EC 2.7.1.11). Catalysed by 6-phosphofructokinase 1: pfkA (SANR_0830).
4) D-Fructose 1,6-bisphosphate <=> D-Glyceraldehyde 3-phosphate. D-Fructose 1,6-bisphosphate <=> Glycerone phosphate + D-Glyceraldehyde 3-phosphate (R01068, EC 4.1.2.13). Catalysed by fructose-bisphosphate aldolase, class II: fba (SANR_0352).

## Further reactions
  2-Dehydro-3-deoxy-6-phospho-D-gluconate <=> D-Glyceraldehyde 3-phosphate + Pyruvate (R05605, EC 4.1.2.14). Catalysed by 2-dehydro-3-deoxyphosphogluconate aldolase / (4S)-4-hydroxy-2-oxoglutarate aldolase: SANR_1716.
  D-Ribose 5-phosphate <=> 5-Phospho-alpha-D-ribose 1-diphosphate. ATP + D-Ribose 5-phosphate <=> AMP + 5-Phospho-alpha-D-ribose 1-diphosphate (R01049, EC 2.7.6.1). Catalysed by ribose-phosphate pyrophosphokinase: prs1 (SANR_0041), SANR_0860.
  2-Dehydro-3-deoxy-D-gluconate => 2-Dehydro-3-deoxy-6-phospho-D-gluconate. ATP + 2-Dehydro-3-deoxy-D-gluconate <=> ADP + 2-Dehydro-3-deoxy-6-phospho-D-gluconate (R01541, EC 2.7.1.45). Catalysed by 2-dehydro-3-deoxygluconokinase: SANR_1715.
  D-Fructose 1,6-bisphosphate => D-Fructose 6-phosphate. D-Fructose 1,6-bisphosphate + H2O <=> D-Fructose 6-phosphate + Orthophosphate (R00762, EC 3.1.3.11). Catalysed by fructose-1,6-bisphosphatase III: SANR_0754.
  alpha-D-Glucose 6-phosphate <=> beta-D-Fructose 6-phosphate (R02740, EC 5.3.1.9). Catalysed by glucose-6-phosphate isomerase: pgi.
  alpha-D-Ribose 1-phosphate <=> D-Ribose 5-phosphate (R01057, EC 5.4.2.2). Catalysed by phosphoglucomutase: pgm (SANR_1220), SANR_0791.
  2-Deoxy-D-ribose 5-phosphate <=> D-Glyceraldehyde 3-phosphate. 2-Deoxy-D-ribose 5-phosphate <=> D-Glyceraldehyde 3-phosphate + Acetaldehyde (R01066, EC 4.1.2.4). Catalysed by deoxyribose-phosphate aldolase: deoC (SANR_1111).

## Modules complete in this genome
  Pentose phosphate pathway (Pentose phosphate cycle) (M00004)
  PRPP biosynthesis, ribose-5P => PRPP (M00005)
  Pentose phosphate pathway, oxidative phase, glucose-6P => ribulose-5P (M00006)
  Pentose phosphate pathway, non-oxidative phase, fructose-6P => ribose-5P (M00007)
